One subsystem of L_lactis_310 (DriesClose/Validation-PaRMMoSaHN), a genome-scale metabolic model of an organism or community that the file does not name: 51 reactions and 9 genes.

- H+ + NADH + (2E)-Dodecenoyl-[acp] => NAD + Dodecanoyl-ACP in the cytosol. Dodecanoyl-[acyl-carrier protein]:malonyl-CoA C-acyltransferase(decarboxylating, oxoacyl- and enoyl-reducing) (EC 1.3.1.9), encoded by MAHDIM_03195 or MAHDIM_04390.
- H+ + Dodecanoyl-ACP + Malonyl-acyl-carrierprotein- => CO2 + 3-oxotetradecanoyl-acp + ACP in the cytosol. dodecanoyl-[acyl-carrier-protein]:malonyl-[acyl-carrier-protein] C-acyltransferase (decarboxylating) (EC 2.3.1.180), encoded by MAHDIM_04390 or MAHDIM_04605 or MAHDIM_04625.
- H2O + Dodecanoyl-ACP => H+ + ACP + ddca in the cytosol. Dodecanoyl-[acyl-carrier-protein] hydrolase (EC 3.1.2.21), encoded by MAHDIM_00285 or MAHDIM_04885 or MAHDIM_05000.
- (R)-3-Hydroxybutanoyl-[acyl-carrier protein] => H2O + But-2-enoyl-[acyl-carrier protein] in the cytosol. (3R)-3-Hydroxybutanoyl-[acyl-carrier-protein] hydro-lyase (EC 4.2.1.59, 4.2.1.58, 4.2.1.60, 4.2.1.61), encoded by MAHDIM_03190 or MAHDIM_04635.
- H+ + NADH + But-2-enoyl-[acyl-carrier protein] => NAD + Butyryl-ACP in the cytosol. Butyryl-[acyl-carrier protein]:malonyl-CoA C-acyltransferase(decarboxylating, oxoacyl- and enoyl-reducing) (EC 1.3.1.9), encoded by MAHDIM_03195 or MAHDIM_04390.
- H+ + Butyryl-ACP + Malonyl-acyl-carrierprotein- => CO2 + 3-Oxohexanoyl-[acp] + ACP in the cytosol. butyryl-[acyl-carrier protein]:malonyl-[acyl-carrier-protein] C-acyltransferase (decarboxylating) (EC 2.3.1.180), encoded by MAHDIM_04390 or MAHDIM_04605 or MAHDIM_04625.
- (R)-3-Hydroxyacyl-[acyl-carrier protein] <=> H2O + But-2-enoyl-[acyl-carrier protein] in the cytosol. 3-hydroxyacyl-[acyl-carrier-protein] dehydratase (n-C4:0) (EC 4.2.1.59, 4.2.1.58, 4.2.1.60, 4.2.1.61), encoded by MAHDIM_03190 or MAHDIM_04635.
- D-3-Hydroxyhexanoyl-[acp] <=> H2O + (2E)-Hexenoyl-[acp] in the cytosol. (3R)-3-Hydroxybutanoyl-[acyl-carrier-protein] hydro-lyase (EC 4.2.1.59, 4.2.1.58, 4.2.1.60, 4.2.1.61), encoded by MAHDIM_03190 or MAHDIM_04390 or MAHDIM_04635.
- H+ + NADH + (2E)-Hexenoyl-[acp] => NAD + Hexanoyl-ACP in the cytosol. Hexanoyl-[acyl-carrier protein]:malonyl-CoA C-acyltransferase(decarboxylating, oxoacyl- and enoyl-reducing) (EC 1.3.1.9), encoded by MAHDIM_03195 or MAHDIM_04390.
- H+ + Hexanoyl-ACP + Malonyl-acyl-carrierprotein- => CO2 + 3-oxooctanoyl-acp + ACP in the cytosol. hexanoyl-[acyl-carrier protein]:malonyl-[acyl-carrier-protein] C-acyltransferase (decarboxylating) (EC 2.3.1.180), encoded by MAHDIM_04390 or MAHDIM_04605 or MAHDIM_04625.
- R-3-hydroxypalmitoyl-acyl-carrierprotein- <=> H2O + (2E)-Hexadecenoyl-[acp] in the cytosol. (3R)-3-Hydroxypalmitoyl-[acyl-carrier-protein] hydro-lyase (EC 4.2.1.59, 4.2.1.58, 4.2.1.60, 4.2.1.61), encoded by MAHDIM_03190 or MAHDIM_04390 or MAHDIM_04635.
- H+ + NADH + (2E)-Hexadecenoyl-[acp] => NAD + hexadecanoyl-acp in the cytosol. Hexadecanoyl-[acyl-carrier protein]:malonyl-CoA C-acyltransferase(decarboxylating, oxoacyl- and enoyl-reducing) (EC 1.3.1.9), encoded by MAHDIM_03195 or MAHDIM_04390.
- H+ + NADH + (2E)-Hexadecenoyl-[acp] => NAD + Palmitoyl-ACP in the cytosol. trans hexadecenoyl-[acp] reductase (EC 1.3.1.9), encoded by MAHDIM_03195.
- H+ + Malonyl-acyl-carrierprotein- + Palmitoyl-ACP => CO2 + ACP + 3-Oxooctadecanoyl-[acyl-carrier protein] in the cytosol. 3-oxoacyl-[acyl-carrier-protein] synthase (n-C18:0) (EC 2.3.1.179, 2.3.1.41), encoded by MAHDIM_04625.
- (R)-3-Hydroxydecanoyl-[acyl-carrier protein] <=> H2O + (2E)-Decenoyl-[acp] in the cytosol. (3R)-3-Hydroxybutanoyl-[acyl-carrier-protein] hydro-lyase (EC 4.2.1.59, 4.2.1.58, 4.2.1.60, 4.2.1.61), encoded by MAHDIM_03190 or MAHDIM_04390 or MAHDIM_04635.
- H+ + NADH + (2E)-Decenoyl-[acp] => NAD + Decanoyl-ACP in the cytosol. Decanoyl-[acyl-carrier protein]:malonyl-CoA C-acyltransferase(decarboxylating, oxoacyl- and enoyl-reducing) (EC 1.3.1.9), encoded by MAHDIM_03195 or MAHDIM_04390.
- H+ + Decanoyl-ACP + Malonyl-acyl-carrierprotein- => CO2 + 3-oxododecanoyl-acp + ACP in the cytosol. Decanoyl-[acyl-carrier protein]:malonyl-[acyl-carrier-protein] C-acyltransferase (decarboxylating) (EC 2.3.1.180), encoded by MAHDIM_04390 or MAHDIM_04605 or MAHDIM_04625.
- H2O + Decanoyl-ACP => H+ + ACP + Decanoate in the cytosol. fatty-acyl-ACP hydrolase (EC 3.1.2.14), no gene assigned.
- (R)-3-Hydroxyoctanoyl-[acyl-carrier protein] => H2O + (2E)-Octenoyl-[acp] in the cytosol. (3R)-3-Hydroxybutanoyl-[acyl-carrier-protein] hydro-lyase (EC 4.2.1.59, 4.2.1.58, 4.2.1.60, 4.2.1.61), encoded by MAHDIM_03190 or MAHDIM_04390 or MAHDIM_04635.
- H+ + NADH + (2E)-Octenoyl-[acp] => NAD + Octanoyl-ACP in the cytosol. Octanoyl-[acyl-carrier protein]:malonyl-CoA C-acyltransferase(decarboxylating, oxoacyl- and enoyl-reducing) (EC 1.3.1.9), encoded by MAHDIM_03195 or MAHDIM_04390.
- H+ + Octanoyl-ACP + Malonyl-acyl-carrierprotein- => CO2 + 3-oxodecanoyl-acp + ACP in the cytosol. Octanoyl-[acyl-carrier protein]:malonyl-[acyl-carrier-protein] C-acyltransferase (decarboxylating) (EC 2.3.1.180), encoded by MAHDIM_04390 or MAHDIM_04605 or MAHDIM_04625.
- H2O + Octanoyl-ACP => H+ + ACP + octanoate in the cytosol. fatty-acyl-ACP hydrolase (EC 3.1.2.14), no gene assigned.
- HMA <=> H2O + (2E)-Tetradecenoyl-[acp] in the cytosol. (3R)-3-Hydroxypalmitoyl-[acyl-carrier-protein] hydro-lyase (EC 4.2.1.59, 4.2.1.58, 4.2.1.60, 4.2.1.61), encoded by MAHDIM_03190 or MAHDIM_04390 or MAHDIM_04635.
- H+ + NADH + (2E)-Tetradecenoyl-[acp] => NAD + Myristoyl-ACP in the cytosol. Tetradecanoyl-[acyl-carrier protein]:malonyl-CoA C-acyltransferase(decarboxylating, oxoacyl- and enoyl-reducing) (EC 1.3.1.9), encoded by MAHDIM_03195 or MAHDIM_04390.
- H+ + Myristoyl-ACP + Malonyl-acyl-carrierprotein- => CO2 + 3-oxohexadecanoyl-acp + ACP in the cytosol. Tetradecanoyl-[acyl-carrier protein]:malonyl-[acyl-carrier-protein] C-acyltransferase (decarboxylating) (EC 2.3.1.180), encoded by MAHDIM_04390 or MAHDIM_04605 or MAHDIM_04625.
- H2O + Myristoyl-ACP => H+ + ACP + Myristic acid in the cytosol. fatty-acyl-ACP hydrolase (EC 3.1.2.14), no gene assigned.
- H+ + NADH + trans-2,3-Dehydroacyl-[acyl-carrier protein] => NAD + Acyl-[acyl-carrier protein] in the cytosol. acyl-[acyl-carrier-protein]:NAD+ oxidoreductase (EC 1.3.1.9), encoded by MAHDIM_03195.
- R-3-hydroxypalmitoyl-acyl-carrierprotein- <=> H2O + 2-Hexadecenoyl-[acyl-carrier protein] in the cytosol. (3R)-3-Hydroxypalmitoyl-[acyl-carrier protein] hydro-lyase (EC 4.2.1.59, 4.2.1.58, 4.2.1.60, 4.2.1.61), encoded by MAHDIM_03190 or MAHDIM_04635.
- H+ + NADH + (2E)-Octadecenoyl-[acp] => NAD + Stearoyl-[acyl-carrier protein] in the cytosol. rxn07579 (EC 1.3.1.9), encoded by MAHDIM_03195.
- H2O + Stearoyl-[acyl-carrier protein] => H+ + ACP + ocdca in the cytosol. RXN-9548 (EC 3.1.2.14), no gene assigned.
- (R)-3-hydroxy-cis-dodec-5-enoyl-[acyl-carrier protein] => H2O + trans-3-cis-5-dodecenoyl-[acyl-carrier protein] in the cytosol. 3-hydroxyacyl-[acyl-carrier-protein] dehydratase (n-C12:1) (EC 4.2.1.59, 4.2.1.58, 4.2.1.60, 4.2.1.61), encoded by MAHDIM_03190 or MAHDIM_04635.
- H+ + NADH + trans-3-cis-5-dodecenoyl-[acyl-carrier protein] <=> NAD + cis-dodec-5-enoyl-[acyl-carrier protein] in the cytosol. enoyl-[acyl-carrier-protein] reductase (NADH) (n-C12:1) (EC 1.3.1.9), encoded by MAHDIM_03195.
- H+ + Malonyl-acyl-carrierprotein- + cis-dodec-5-enoyl-[acyl-carrier protein] => CO2 + ACP + 3-oxo-cis-myristol-7-eoyl-[acyl-carrier protein] in the cytosol. 3-oxoacyl-[acyl-carrier-protein] synthase (n-C14:1) (EC 2.3.1.179, 2.3.1.41), encoded by MAHDIM_04625.
- (R)-3-hydroxy-cis-myristol-7-eoyl-[acyl-carrier protein] => H2O + trans-3-cis-7-myristoleoyl-[acyl-carrier protein] in the cytosol. 3-hydroxyacyl-[acyl-carrier-protein] dehydratase (n-C14:1) (EC 4.2.1.59, 4.2.1.58, 4.2.1.60, 4.2.1.61), encoded by MAHDIM_03190 or MAHDIM_04635.
- H+ + NADH + trans-3-cis-7-myristoleoyl-[acyl-carrier protein] <=> NAD + Tetradecenoyl-ACP in the cytosol. enoyl-[acyl-carrier-protein] reductase (NADH) (n-C14:1) (EC 1.3.1.9), encoded by MAHDIM_03195.
- H+ + Malonyl-acyl-carrierprotein- + Tetradecenoyl-ACP => CO2 + ACP + 3-oxo-cis-palm-9-eoyl-[acyl-carrier protein] in the cytosol. 3-oxoacyl-[acyl-carrier-protein] synthase (n-C16:1) (EC 2.3.1.179, 2.3.1.41), encoded by MAHDIM_04625.
- (R)-3-hydroxy-cis-palm-9-eoyl-[acyl-carrier protein] => H2O + trans-3-cis-9-palmitoleoyl-[acyl-carrier protein] in the cytosol. 3-hydroxyacyl-[acyl-carrier-protein] dehydratase (n-C16:1) (EC 4.2.1.59, 4.2.1.58, 4.2.1.60, 4.2.1.61), encoded by MAHDIM_03190 or MAHDIM_04635.
- H+ + NADH + trans-3-cis-9-palmitoleoyl-[acyl-carrier protein] <=> NAD + Hexadecenoyl-ACP in the cytosol. enoyl-[acyl-carrier-protein] reductase (NADH) (n-C16:1) (EC 1.3.1.9), encoded by MAHDIM_03195.
- H+ + Malonyl-acyl-carrierprotein- + Hexadecenoyl-ACP => CO2 + ACP + 3-oxo-cis-vacc-11-enoyl-[acyl-carrier protein] in the cytosol. 3-oxoacyl-[acyl-carrier-protein] synthase (n-C18:1) (EC 2.3.1.179, 2.3.1.41), encoded by MAHDIM_04625.
- R-3-Hydroxyoctadecanoyl-acyl-carrierprotein- => H2O + trans-octadec-2-enoyl-[acyl-carrier protein] in the cytosol. 3-hydroxyacyl-[acyl-carrier-protein] dehydratase (n-C18:0) (EC 4.2.1.59, 4.2.1.58, 4.2.1.60, 4.2.1.61), encoded by MAHDIM_03190 or MAHDIM_04635.
- (R)-3-hydroxy-cis-vacc-11-enoyl-[acyl-carrier protein] => H2O + trans-3-cis-11-vacceoyl-[acyl-carrier protein] in the cytosol. 3-hydroxyacyl-[acyl-carrier-protein] dehydratase (n-C18:1) (EC 4.2.1.59, 4.2.1.58, 4.2.1.60, 4.2.1.61), encoded by MAHDIM_03190 or MAHDIM_04635.
- H+ + NADH + trans-3-cis-11-vacceoyl-[acyl-carrier protein] <=> NAD + Octadecenoyl-ACP in the cytosol. enoyl-[acyl-carrier-protein] reductase (NADH) (n-C18:1) (EC 1.3.1.9), encoded by MAHDIM_03195.
- H+ + Malonyl-acyl-carrierprotein- + cis-dec-3-enoyl-[acyl-carrier protein] => CO2 + ACP + 3-oxo-cis-dodec-5-enoyl-[acyl-carrier protein] in the cytosol. 3-oxoacyl-[acyl-carrier-protein] synthase (n-C12:1) (EC 2.3.1.179, 2.3.1.41), encoded by MAHDIM_04625.
- H2O + Octadecanoyl-ACP => H+ + ACP + ocdca in the cytosol. fatty-acyl-ACP hydrolase (EC 3.1.2.14), no gene assigned.
- 12 H+ + 8 NADPH + 4 Malonyl-acyl-carrierprotein- + Iso-C6:0 ACP => 4 H2O + 4 CO2 + 8 NADP + 4 ACP + Iso-C14:0 ACP in the cytosol. b-ketoacyl synthetase (Iso-C14:0) (EC 2.3.1.179, 2.3.1.41), encoded by MAHDIM_04625.
- 12 H+ + 8 NADPH + 4 Malonyl-acyl-carrierprotein- + Iso-C7:0 ACP => 4 H2O + 4 CO2 + 8 NADP + 4 ACP + iso-C15:0 ACP in the cytosol. b-ketoacyl synthetase (Iso-C15:0) (EC 2.3.1.179, 2.3.1.41), encoded by MAHDIM_04625.
- 15 H+ + 10 NADPH + 5 Malonyl-acyl-carrierprotein- + Fatty Acid (n-C5:0 ACP) => 5 H2O + 5 CO2 + 10 NADP + 5 ACP + pentadecanoyl-ACP (n-C15:0ACP) in the cytosol. b-ketoacyl synthetase (C15:0) (EC 2.3.1.179, 2.3.1.41), encoded by MAHDIM_04625.
- 15 H+ + 10 NADPH + 5 Malonyl-acyl-carrierprotein- + Iso-C6:0 ACP => 5 H2O + 5 CO2 + 10 NADP + 5 ACP + Iso-C16:0 ACP in the cytosol. b-ketoacyl synthetase (Iso-C16:0) (EC 2.3.1.179, 2.3.1.41), encoded by MAHDIM_04625.
- 18 H+ + 12 NADPH + 6 Malonyl-acyl-carrierprotein- + Fatty Acid (n-C5:0 ACP) => 6 H2O + 6 CO2 + 12 NADP + 6 ACP + heptadecanoyl-ACP (n-C17:0ACP) in the cytosol. b-ketoacyl synthetase (C17:0) (EC 2.3.1.179, 2.3.1.41), encoded by MAHDIM_04625.
- H+ + Malonyl-acyl-carrierprotein- => CO2 + Acetyl-ACP in the cytosol. MALONYL-ACPDECARBOX-RXN (EC 2.3.1.179, 2.3.1.41), encoded by MAHDIM_04625.
- H+ + Malonyl-acyl-carrierprotein- + Acetyl-ACP => CO2 + Acetoacetyl-ACP + ACP in the cytosol. Acyl-[acyl-carrier-protein]:malonyl-[acyl-carrier-protein] C-acyltransferase (decarboxylating) (EC 2.3.1.180), encoded by MAHDIM_04390 or MAHDIM_04605 or MAHDIM_04625.

Genes: MAHDIM_03195, MAHDIM_04390, MAHDIM_03190, MAHDIM_04635, MAHDIM_04605, MAHDIM_04625, MAHDIM_00285, MAHDIM_04885, MAHDIM_05000

Subsystem: palmitoleate biosynthesis I (from (5Z)-dodec-5-enoate)